One subsystem of C_beijerinckii_13821 (DriesClose/Validation-PaRMMoSaHN), a genome-scale metabolic model of an organism or community that the file does not name: 86 reactions and 13 genes.

reaction | equation | compartment | EC | gene rule | PMID
Butanoate:CoA ligase (AMP-forming) | ATP + CoA + Butyrate → PPi + H+ + AMP + Butyryl-CoA | cytosol | 6.2.1.3 | EGBHEG_01720 | -
Palmitate:CoA ligase (AMP-forming) | ATP + CoA + Palmitate → PPi + H+ + AMP + Palmitoyl-CoA | cytosol | 6.2.1.3 | EGBHEG_01720 | -
FACOAL140(ISO) | ATP + CoA + fa1 → PPi + AMP + fa1coa | cytosol | 6.2.1.3 | EGBHEG_01720 | -
FACOAL150(anteiso) | ATP + CoA + fa4 → PPi + AMP + fa4coa | cytosol | 6.2.1.3 | EGBHEG_01720 | -
FACOAL150(ISO) | ATP + CoA + fa3 → PPi + AMP + fa3coa | cytosol | 6.2.1.3 | EGBHEG_01720 | -
FACOAL160(ISO) | ATP + CoA + fa6 → PPi + AMP + fa6coa | cytosol | 6.2.1.3 | EGBHEG_01720 | -
FACOAL170(anteiso) | ATP + CoA + fa12 → PPi + AMP + fa12coa | cytosol | 6.2.1.3 | EGBHEG_01720 | -
FACOAL170(ISO) | ATP + CoA + fa11 → PPi + AMP + fa11coa | cytosol | 6.2.1.3 | EGBHEG_01720 | -
(3R)-3-Hydroxybutanoyl-[acyl-carrier-protein] hydro-lyase | (R)-3-Hydroxybutanoyl-[acyl-carrier protein] → H2O + But-2-enoyl-[acyl-carrier protein] | cytosol | 4.2.1.59, 4.2.1.58, 4.2.1.60, 4.2.1.61 | EGBHEG_18905 | -
3-hydroxyacyl-[acyl-carrier-protein] dehydratase (n-C4:0) | (R)-3-Hydroxyacyl-[acyl-carrier protein] ⇌ H2O + But-2-enoyl-[acyl-carrier protein] | cytosol | 4.2.1.59, 4.2.1.58, 4.2.1.60, 4.2.1.61 | EGBHEG_18905 | -
(3R)-3-Hydroxybutanoyl-[acyl-carrier-protein] hydro-lyase | D-3-Hydroxyhexanoyl-[acp] ⇌ H2O + (2E)-Hexenoyl-[acp] | cytosol | 2.3.1.86 | EGBHEG_01720 or EGBHEG_18905 | -
Hexanoyl-[acyl-carrier protein]:oxoacyl- and enoyl-reducing and thioester-hydrolysing) | H+ + NADPH + (2E)-Hexenoyl-[acp] → NADP + Hexanoyl-ACP | cytosol | 2.3.1.86, 2.3.1.85 | EGBHEG_01720 or EGBHEG_12445 or EGBHEG_18890 | -
hexanoyl-[acyl-carrier protein]:malonyl-[acyl-carrier-protein] C-acyltransferase (decarboxylating) | H+ + Hexanoyl-ACP + Malonyl-acyl-carrierprotein- → CO2 + 3-oxooctanoyl-acp + ACP | cytosol | 2.3.1.179, 2.3.1.41 | EGBHEG_01720 or EGBHEG_11405 or EGBHEG_18875 or EGBHEG_18895 or EGBHEG_25505 or EGBHEG_25510 or EGBHEG_25580 | -
(3R)-3-Hydroxyoctanoyl-[acyl-carrier-protein]:NADP+ oxidoreductase | NADP + (R)-3-Hydroxyoctanoyl-[acyl-carrier protein] ⇌ H+ + NADPH + 3-oxooctanoyl-acp | cytosol | 2.3.1.86 | EGBHEG_01720 or EGBHEG_12445 or EGBHEG_14800 | -
(3R)-3-Hydroxypalmitoyl-[acyl-carrier-protein] hydro-lyase | R-3-hydroxypalmitoyl-acyl-carrierprotein- ⇌ H2O + (2E)-Hexadecenoyl-[acp] | cytosol | 2.3.1.86 | EGBHEG_01720 or EGBHEG_18905 | -
trans hexadecenoyl-[acp] reductase (NADPH, B-specific) | H+ + NADPH + (2E)-Hexadecenoyl-[acp] ⇌ NADP + Palmitoyl-ACP | cytosol | 1.3.1.10, 1.3.1.104, 1.3.1.39 | EGBHEG_12445 or EGBHEG_18890 | -
3-oxoacyl-[acyl-carrier-protein] synthase (n-C18:0) | H+ + Malonyl-acyl-carrierprotein- + Palmitoyl-ACP → CO2 + ACP + 3-Oxooctadecanoyl-[acyl-carrier protein] | cytosol | 2.3.1.179, 2.3.1.41 | EGBHEG_11405 or EGBHEG_18895 or EGBHEG_25505 or EGBHEG_25510 | -
3-oxoacyl-[acyl-carrier-protein] reductase (n-C18:0) | H+ + NADPH + 3-Oxooctadecanoyl-[acyl-carrier protein] ⇌ NADP + R-3-Hydroxyoctadecanoyl-acyl-carrierprotein- | cytosol | 1.1.1.100 | EGBHEG_12445 or EGBHEG_14800 | -
3-hydroxyacyl-[acyl-carrier-protein] dehydratase (n-C18:0) | R-3-Hydroxyoctadecanoyl-acyl-carrierprotein- → H2O + trans-octadec-2-enoyl-[acyl-carrier protein] | cytosol | 4.2.1.59, 4.2.1.58, 4.2.1.60, 4.2.1.61 | EGBHEG_18905 | -
(3R)-3-Hydroxybutanoyl-[acyl-carrier-protein] hydro-lyase | (R)-3-Hydroxyoctanoyl-[acyl-carrier protein] → H2O + (2E)-Octenoyl-[acp] | cytosol | 2.3.1.86 | EGBHEG_01720 or EGBHEG_18905 | -
Octanoyl-[acyl-carrier protein]:malonyl-CoA C-acyltransferase(decarboxylating, oxoacyl- and enoyl-reducing and thioester-hydrolysing) | H+ + NADPH + (2E)-Octenoyl-[acp] → NADP + Octanoyl-ACP | cytosol | 2.3.1.86, 2.3.1.85 | EGBHEG_01720 or EGBHEG_12445 or EGBHEG_18890 | -
Octanoyl-[acyl-carrier protein]:malonyl-[acyl-carrier-protein] C-acyltransferase (decarboxylating) | H+ + Octanoyl-ACP + Malonyl-acyl-carrierprotein- → CO2 + 3-oxodecanoyl-acp + ACP | cytosol | 2.3.1.179, 2.3.1.41 | EGBHEG_01720 or EGBHEG_11405 or EGBHEG_18875 or EGBHEG_18895 or EGBHEG_25505 or EGBHEG_25510 or EGBHEG_25580 | -
(3R)-3-Hydroxydecanoyl-[acyl-carrier-protein]:NADP+ oxidoreductase | H+ + NADPH + 3-oxodecanoyl-acp → NADP + (R)-3-Hydroxydecanoyl-[acyl-carrier protein] | cytosol | 2.3.1.86 | EGBHEG_01720 or EGBHEG_12445 or EGBHEG_14800 | -
(3R)-3-Hydroxybutanoyl-[acyl-carrier-protein] hydro-lyase | (R)-3-Hydroxydecanoyl-[acyl-carrier protein] ⇌ H2O + (2E)-Decenoyl-[acp] | cytosol | 2.3.1.86 | EGBHEG_01720 or EGBHEG_18905 | -
fatty-acyl-ACP hydrolase | H2O + Octanoyl-ACP → H+ + ACP + octanoate | cytosol | 3.1.2.14 | - | -
octanoyl-CoA ligase | ATP + CoA + octanoate → PPi + H+ + AMP + Octanoyl-CoA | cytosol | 6.2.1.3 | EGBHEG_01720 | -
(3R)-3-Hydroxypalmitoyl-[acyl-carrier-protein] hydro-lyase | HMA ⇌ H2O + (2E)-Tetradecenoyl-[acp] | cytosol | 2.3.1.86 | EGBHEG_01720 or EGBHEG_18905 | -
(3R)-3-Hydroxypalmitoyl-[acyl-carrier-protein]:NADP+ oxidoreductase | NADP + R-3-hydroxypalmitoyl-acyl-carrierprotein- ⇌ H+ + NADPH + 3-oxohexadecanoyl-acp | cytosol | 2.3.1.86 | EGBHEG_01720 or EGBHEG_12445 or EGBHEG_14800 | -
(3R)-3-Hydroxyhexanoyl-[acyl-carrier-protein]:NADP+ oxidoreductase | NADP + D-3-Hydroxyhexanoyl-[acp] ⇌ H+ + NADPH + 3-Oxohexanoyl-[acp] | cytosol | 2.3.1.86 | EGBHEG_01720 or EGBHEG_12445 or EGBHEG_14800 | -
(3R)-3-Hydroxybutanoyl-[acyl-carrier protein]:NADP+ oxidoreductase | NADP + (R)-3-Hydroxybutanoyl-[acyl-carrier protein] ⇌ H+ + NADPH + Acetoacetyl-ACP | cytosol | 2.3.1.86 | EGBHEG_01720 or EGBHEG_12445 or EGBHEG_14800 | -
(3R)-3-Hydroxydodecanoyl-[acyl-carrier-protein]:NADP+ oxidoreductase | NADP + D-3-Hydroxydodecanoyl-[acp] ⇌ H+ + NADPH + 3-oxododecanoyl-acp | cytosol | 2.3.1.86 | EGBHEG_01720 or EGBHEG_12445 or EGBHEG_14800 | -
(3R)-3-Hydroxytetradecanoyl-[acyl-carrier-protein]:NADP+ oxidoreductase | NADP + HMA ⇌ H+ + NADPH + 3-oxotetradecanoyl-acp | cytosol | 2.3.1.86 | EGBHEG_01720 or EGBHEG_12445 or EGBHEG_14800 | -
Tetradecanoyl-[acyl-carrier protein]:malonyl-[acyl-carrier-protein] C-acyltransferase (decarboxylating) | H+ + Myristoyl-ACP + Malonyl-acyl-carrierprotein- → CO2 + 3-oxohexadecanoyl-acp + ACP | cytosol | 2.3.1.179, 2.3.1.41 | EGBHEG_01720 or EGBHEG_11405 or EGBHEG_18875 or EGBHEG_18895 or EGBHEG_25505 or EGBHEG_25510 or EGBHEG_25580 | -
butyryl-[acyl-carrier protein]:malonyl-[acyl-carrier-protein] C-acyltransferase (decarboxylating) | H+ + Butyryl-ACP + Malonyl-acyl-carrierprotein- → CO2 + 3-Oxohexanoyl-[acp] + ACP | cytosol | 2.3.1.179, 2.3.1.41 | EGBHEG_01720 or EGBHEG_11405 or EGBHEG_18875 or EGBHEG_18895 or EGBHEG_25505 or EGBHEG_25510 or EGBHEG_25580 | -
Acyl-[acyl-carrier-protein]:malonyl-[acyl-carrier-protein] C-acyltransferase (decarboxylating) | H+ + Malonyl-acyl-carrierprotein- + Acetyl-ACP → CO2 + Acetoacetyl-ACP + ACP | cytosol | 2.3.1.179, 2.3.1.41 | EGBHEG_01720 or EGBHEG_11405 or EGBHEG_18875 or EGBHEG_18895 or EGBHEG_25505 or EGBHEG_25510 or EGBHEG_25580 | -
Decanoyl-[acyl-carrier protein]:malonyl-[acyl-carrier-protein] C-acyltransferase (decarboxylating) | H+ + Decanoyl-ACP + Malonyl-acyl-carrierprotein- → CO2 + 3-oxododecanoyl-acp + ACP | cytosol | 2.3.1.179, 2.3.1.41 | EGBHEG_01720 or EGBHEG_11405 or EGBHEG_18875 or EGBHEG_18895 or EGBHEG_25505 or EGBHEG_25510 or EGBHEG_25580 | -
Dodecanoyl-[acyl-carrier protein]: malonyl-CoA C-acyltransferase(decarboxylating, oxoacyl- and enoyl-reducing and thioester-hydrolysing) | H+ + NADPH + (2E)-Dodecenoyl-[acp] → NADP + Dodecanoyl-ACP | cytosol | 2.3.1.86, 2.3.1.85 | EGBHEG_01720 or EGBHEG_12445 or EGBHEG_18890 | -
dodecanoyl-[acyl-carrier-protein]:malonyl-[acyl-carrier-protein] C-acyltransferase (decarboxylating) | H+ + Dodecanoyl-ACP + Malonyl-acyl-carrierprotein- → CO2 + 3-oxotetradecanoyl-acp + ACP | cytosol | 2.3.1.179, 2.3.1.41 | EGBHEG_01720 or EGBHEG_11405 or EGBHEG_18875 or EGBHEG_18895 or EGBHEG_25505 or EGBHEG_25510 or EGBHEG_25580 | -
Dodecanoyl-[acyl-carrier-protein] hydrolase | H2O + Dodecanoyl-ACP → H+ + ACP + ddca | cytosol | 3.1.2.21 | EGBHEG_07090 or EGBHEG_20760 | -
acyl-coenzyme A ligase | ATP + CoA + ddca → PPi + H+ + AMP + Lauroyl-CoA | cytosol | 6.2.1.3 | EGBHEG_01720 | -
Acyl-[acyl-carrier protein]:NADP+ oxidoreductase (A-specific) | H+ + NADPH + trans-2,3-Dehydroacyl-[acyl-carrier protein] → NADP + Acyl-[acyl-carrier protein] | cytosol | 1.3.1.10, 1.3.1.104, 1.3.1.39 | EGBHEG_12445 or EGBHEG_18890 | -
(3R)-3-Hydroxypalmitoyl-[acyl-carrier protein] hydro-lyase | R-3-hydroxypalmitoyl-acyl-carrierprotein- ⇌ H2O + 2-Hexadecenoyl-[acyl-carrier protein] | cytosol | 4.2.1.59, 4.2.1.58, 4.2.1.60, 4.2.1.61 | EGBHEG_18905 | -
3-oxoacyl-[acyl-carrier-protein] synthase (n-C12:1) | H+ + Malonyl-acyl-carrierprotein- + cis-dec-3-enoyl-[acyl-carrier protein] → CO2 + ACP + 3-oxo-cis-dodec-5-enoyl-[acyl-carrier protein] | cytosol | 2.3.1.179, 2.3.1.41 | EGBHEG_11405 or EGBHEG_18895 or EGBHEG_25505 or EGBHEG_25510 | -
3-oxoacyl-[acyl-carrier-protein] reductase (n-C12:1) | H+ + NADPH + 3-oxo-cis-dodec-5-enoyl-[acyl-carrier protein] ⇌ NADP + (R)-3-hydroxy-cis-dodec-5-enoyl-[acyl-carrier protein] | cytosol | 1.1.1.100 | EGBHEG_12445 or EGBHEG_14800 | -
3-hydroxyacyl-[acyl-carrier-protein] dehydratase (n-C12:1) | (R)-3-hydroxy-cis-dodec-5-enoyl-[acyl-carrier protein] → H2O + trans-3-cis-5-dodecenoyl-[acyl-carrier protein] | cytosol | 4.2.1.59, 4.2.1.58, 4.2.1.60, 4.2.1.61 | EGBHEG_18905 | -
3-oxoacyl-[acyl-carrier-protein] synthase (n-C14:1) | H+ + Malonyl-acyl-carrierprotein- + cis-dodec-5-enoyl-[acyl-carrier protein] → CO2 + ACP + 3-oxo-cis-myristol-7-eoyl-[acyl-carrier protein] | cytosol | 2.3.1.179, 2.3.1.41 | EGBHEG_11405 or EGBHEG_18895 or EGBHEG_25505 or EGBHEG_25510 | -
3-oxoacyl-[acyl-carrier-protein] reductase (n-C14:1) | H+ + NADPH + 3-oxo-cis-myristol-7-eoyl-[acyl-carrier protein] ⇌ NADP + (R)-3-hydroxy-cis-myristol-7-eoyl-[acyl-carrier protein] | cytosol | 1.1.1.100 | EGBHEG_12445 or EGBHEG_14800 | -
3-hydroxyacyl-[acyl-carrier-protein] dehydratase (n-C14:1) | (R)-3-hydroxy-cis-myristol-7-eoyl-[acyl-carrier protein] → H2O + trans-3-cis-7-myristoleoyl-[acyl-carrier protein] | cytosol | 4.2.1.59, 4.2.1.58, 4.2.1.60, 4.2.1.61 | EGBHEG_18905 | -
3-oxoacyl-[acyl-carrier-protein] synthase (n-C16:1) | H+ + Malonyl-acyl-carrierprotein- + Tetradecenoyl-ACP → CO2 + ACP + 3-oxo-cis-palm-9-eoyl-[acyl-carrier protein] | cytosol | 2.3.1.179, 2.3.1.41 | EGBHEG_11405 or EGBHEG_18895 or EGBHEG_25505 or EGBHEG_25510 | -
3-oxoacyl-[acyl-carrier-protein] reductase (n-C16:1) | H+ + NADPH + 3-oxo-cis-palm-9-eoyl-[acyl-carrier protein] ⇌ NADP + (R)-3-hydroxy-cis-palm-9-eoyl-[acyl-carrier protein] | cytosol | 1.1.1.100 | EGBHEG_12445 or EGBHEG_14800 | -
3-hydroxyacyl-[acyl-carrier-protein] dehydratase (n-C16:1) | (R)-3-hydroxy-cis-palm-9-eoyl-[acyl-carrier protein] → H2O + trans-3-cis-9-palmitoleoyl-[acyl-carrier protein] | cytosol | 4.2.1.59, 4.2.1.58, 4.2.1.60, 4.2.1.61 | EGBHEG_18905 | -
3-oxoacyl-[acyl-carrier-protein] synthase (n-C18:1) | H+ + Malonyl-acyl-carrierprotein- + Hexadecenoyl-ACP → CO2 + ACP + 3-oxo-cis-vacc-11-enoyl-[acyl-carrier protein] | cytosol | 2.3.1.179, 2.3.1.41 | EGBHEG_11405 or EGBHEG_18895 or EGBHEG_25505 or EGBHEG_25510 | -
3-oxoacyl-[acyl-carrier-protein] reductase (n-C18:1) | H+ + NADPH + 3-oxo-cis-vacc-11-enoyl-[acyl-carrier protein] ⇌ NADP + (R)-3-hydroxy-cis-vacc-11-enoyl-[acyl-carrier protein] | cytosol | 1.1.1.100 | EGBHEG_12445 or EGBHEG_14800 | -
3-hydroxyacyl-[acyl-carrier-protein] dehydratase (n-C18:1) | (R)-3-hydroxy-cis-vacc-11-enoyl-[acyl-carrier protein] → H2O + trans-3-cis-11-vacceoyl-[acyl-carrier protein] | cytosol | 4.2.1.59, 4.2.1.58, 4.2.1.60, 4.2.1.61 | EGBHEG_18905 | -
fatty-acyl-ACP hydrolase | H2O + Decanoyl-ACP → H+ + ACP + Decanoate | cytosol | 3.1.2.14 | - | -
fatty-acid--CoA ligase (decanoate), peroxisomal | ATP + CoA + Decanoate → PPi + H+ + AMP + Decanoyl-CoA | cytosol | 6.2.1.3 | EGBHEG_01720 | -
fatty-acyl-ACP hydrolase | H2O + Myristoyl-ACP → H+ + ACP + Myristic acid | cytosol | 3.1.2.14 | - | -
acyl-coenzyme A ligase | ATP + CoA + Myristic acid → PPi + H+ + AMP + Myristoyl-CoA | cytosol | 6.2.1.3 | EGBHEG_01720 | -
fatty-acid-CoA ligase (decanoate transport via vectoral Co-A coupling) | ATP [cytosol] + CoA [cytosol] + H+ [extracellular space] + Decanoate [extracellular space] → PPi [cytosol] + 2 H+ [cytosol] + AMP [cytosol] + Decanoyl-CoA [cytosol] | several | 6.2.1.3 | EGBHEG_01720 | -
fatty-acid-CoA ligase (dodecanoate transport via vectoral Co-A coupling) | ATP [cytosol] + CoA [cytosol] + H+ [extracellular space] + ddca [extracellular space] → PPi [cytosol] + 2 H+ [cytosol] + AMP [cytosol] + Lauroyl-CoA [cytosol] | several | 6.2.1.3 | EGBHEG_01720 | -
fatty-acid-CoA ligase (tetradecanoate transport via vectoral Co-A coupling) | ATP [cytosol] + CoA [cytosol] + H+ [extracellular space] + Myristic acid [extracellular space] → PPi [cytosol] + 2 H+ [cytosol] + AMP [cytosol] + Myristoyl-CoA [cytosol] | several | 6.2.1.3 | EGBHEG_01720 | -
fatty-acid-CoA ligase (tetradecenoate transport via vectoral Co-A coupling) | ATP [cytosol] + CoA [cytosol] + H+ [extracellular space] + tetradecenoate [extracellular space] → PPi [cytosol] + H+ [cytosol] + AMP [cytosol] + Tetradecenoyl-CoA [cytosol] | several | 6.2.1.3 | EGBHEG_01720 | -
fatty-acid-CoA ligase (hexadecanoate transport via vectoral Co-A coupling) | ATP [cytosol] + CoA [cytosol] + H+ [extracellular space] + Palmitate [extracellular space] → PPi [cytosol] + 2 H+ [cytosol] + AMP [cytosol] + Palmitoyl-CoA [cytosol] | several | 6.2.1.3 | EGBHEG_01720 | -
fatty-acid-CoA ligase (hexadecenoate transport via vectoral Co-A coupling) | ATP [cytosol] + CoA [cytosol] + H+ [extracellular space] + hexadecenoate [extracellular space] → PPi [cytosol] + H+ [cytosol] + AMP [cytosol] + Hexadecenoyl-CoA [cytosol] | several | 6.2.1.3 | EGBHEG_01720 | -
fatty-acid-CoA ligase (octadecanoate transport via vectoral Co-A coupling) | ATP [cytosol] + CoA [cytosol] + H+ [extracellular space] + ocdca [extracellular space] → PPi [cytosol] + 2 H+ [cytosol] + AMP [cytosol] + strcoa [cytosol] | several | 6.2.1.3 | EGBHEG_01720 | -
fatty-acid-CoA ligase (octadecenoate transport via vectoral Co-A coupling) | ATP [cytosol] + CoA [cytosol] + H+ [extracellular space] + octadecenoate [extracellular space] → PPi [cytosol] + H+ [cytosol] + AMP [cytosol] + Octadecenoyl-CoA [cytosol] | several | 6.2.1.3 | EGBHEG_01720 | -
fatty-acid-CoA ligase (hexanoate transport via vectoral Co-A coupling) | ATP [cytosol] + CoA [cytosol] + H+ [extracellular space] + Hexanoate [extracellular space] → PPi [cytosol] + 2 H+ [cytosol] + AMP [cytosol] + Hexanoyl-CoA [cytosol] | several | 6.2.1.3 | EGBHEG_01720 | -
fatty-acid-CoA ligase (octanoate transport via vectoral Co-A coupling) | ATP [cytosol] + CoA [cytosol] + H+ [extracellular space] + octanoate [extracellular space] → PPi [cytosol] + 2 H+ [cytosol] + AMP [cytosol] + Octanoyl-CoA [cytosol] | several | 6.2.1.3 | EGBHEG_01720 | -
fatty-acid--CoA ligase (octadecynoate) | ATP + CoA + octadecynoate → PPi + AMP + Octadecynoyl-CoA | cytosol | 6.2.1.3 | EGBHEG_01720 | -
fatty-acyl-ACP hydrolase | H2O + Octadecanoyl-ACP → H+ + ACP + ocdca | cytosol | 3.1.2.14 | - | -
acyl-coenzyme A ligase | ATP + CoA + ocdca → PPi + H+ + AMP + strcoa | cytosol | 6.2.1.3 | EGBHEG_01720 | -
fatty-acid--CoA ligase (Iso-C16:1) | ATP + CoA + Fatty acid (Iso-C16:1) ⇌ PPi + H+ + AMP + Iso-C16:1 CoA | cytosol | 6.2.1.3 | EGBHEG_01720 | -
fatty-acid--CoA ligase (anteiso-C17:1) | ATP + CoA + Fatty acid (Anteiso-C17:1) ⇌ PPi + H+ + AMP + Anteiso-C17:1 CoA | cytosol | 6.2.1.3 | EGBHEG_01720 | -
fatty-acid--CoA ligase (Iso-C17:1) | ATP + CoA + Fatty acid (Iso-C17:1) ⇌ PPi + H+ + AMP + Iso-C17:1 CoA | cytosol | 6.2.1.3 | EGBHEG_01720 | -
fatty-acid--CoA ligase (Iso-C14:0) | ATP + CoA + fa1 → PPi + AMP + Iso-C14:0 CoA | cytosol | 6.2.1.3 | EGBHEG_01720 | -
fatty-acid--CoA ligase (anteiso-C15:0) | ATP + CoA + fa4 → PPi + AMP + Anteiso-C15:0 CoA | cytosol | 6.2.1.3 | EGBHEG_01720 | -
fatty-acid--CoA ligase (Iso-C15:0) | ATP + CoA + fa3 → PPi + AMP + Iso-C15:0 CoA | cytosol | 6.2.1.3 | EGBHEG_01720 | -
fatty-acid--CoA ligase (Iso-C16:0) | ATP + CoA + fa6 → PPi + AMP + Iso-C16:0 CoA | cytosol | 6.2.1.3 | EGBHEG_01720 | -
fatty-acid--CoA ligase (Iso-C17:0) | ATP + CoA + fa11 → PPi + AMP + Iso-C17:0 CoA | cytosol | 6.2.1.3 | EGBHEG_01720 | -
acyl coa transferase (c18:1(c9)) | ATP + CoA + Oleate → PPi + H+ + AMP + cis-octadec-9-enoyl-coa | cytosol | 6.2.1.3 | EGBHEG_01720 | -
b-ketoacyl synthetase (Iso-C14:0) | 12 H+ + 8 NADPH + 4 Malonyl-acyl-carrierprotein- + Iso-C6:0 ACP → 4 H2O + 4 CO2 + 8 NADP + 4 ACP + Iso-C14:0 ACP | cytosol | 2.3.1.179, 2.3.1.41 | EGBHEG_11405 or EGBHEG_18895 or EGBHEG_25505 or EGBHEG_25510 | -
b-ketoacyl synthetase (Iso-C15:0) | 12 H+ + 8 NADPH + 4 Malonyl-acyl-carrierprotein- + Iso-C7:0 ACP → 4 H2O + 4 CO2 + 8 NADP + 4 ACP + iso-C15:0 ACP | cytosol | 2.3.1.179, 2.3.1.41 | EGBHEG_11405 or EGBHEG_18895 or EGBHEG_25505 or EGBHEG_25510 | -
b-ketoacyl synthetase (C15:0) | 15 H+ + 10 NADPH + 5 Malonyl-acyl-carrierprotein- + Fatty Acid (n-C5:0 ACP) → 5 H2O + 5 CO2 + 10 NADP + 5 ACP + pentadecanoyl-ACP (n-C15:0ACP) | cytosol | 2.3.1.179, 2.3.1.41 | EGBHEG_11405 or EGBHEG_18895 or EGBHEG_25505 or EGBHEG_25510 | -
b-ketoacyl synthetase (Iso-C16:0) | 15 H+ + 10 NADPH + 5 Malonyl-acyl-carrierprotein- + Iso-C6:0 ACP → 5 H2O + 5 CO2 + 10 NADP + 5 ACP + Iso-C16:0 ACP | cytosol | 2.3.1.179, 2.3.1.41 | EGBHEG_11405 or EGBHEG_18895 or EGBHEG_25505 or EGBHEG_25510 | -
b-ketoacyl synthetase (C17:0) | 18 H+ + 12 NADPH + 6 Malonyl-acyl-carrierprotein- + Fatty Acid (n-C5:0 ACP) → 6 H2O + 6 CO2 + 12 NADP + 6 ACP + heptadecanoyl-ACP (n-C17:0ACP) | cytosol | 2.3.1.179, 2.3.1.41 | EGBHEG_11405 or EGBHEG_18895 or EGBHEG_25505 or EGBHEG_25510 | -
RXN-9548 | H2O + Stearoyl-[acyl-carrier protein] → H+ + ACP + ocdca | cytosol | 3.1.2.14 | - | -

Subsystem: PWY-8279